Fructose and mannose metabolism in Clostridiales bacterium UBA7273 / Firmicutes bacterium CAG:240 (metagenomic species pangenome msp_0106)
Subsystem of Gut microbiome atlas model msp_0106, a genome-scale metabolic model of Clostridiales bacterium UBA7273 / Firmicutes bacterium CAG:240 (metagenomic species pangenome msp_0106). It holds 14 reactions.
The model file names no subsystems; reactions are grouped by the subsystem or pathway that their identifiers have in BiGG, VMH, KEGG or MetaCyc, so a group may be only a fragment of its pathway.

1. ATP:D-glucose 6-phosphotransferase (rxn00975), EC 2.7.1.1, 2.7.1.7
   ATP + D-Mannose -> ADP + D-mannose-6-phosphate  (cytosol)

2. D-Mannose 6-phosphate 1,6-phosphomutase (rxn01329), EC 5.4.2.8
   D-mannose-6-phosphate <-> D-Mannose1-phosphate  (cytosol)

3. GTP:alpha-D-mannose-1-phosphate guanylyltransferase (rxn00641), EC 2.7.7.13
   GTP + D-Mannose1-phosphate <-> PPi + GDP-mannose  (cytosol)

4. alpha-D-Glucose:NADP+ 1-oxidoreductase (rxn01310), EC 1.1.1.21
   NADPH + D-Glucose + H+ -> NADP + Sorbitol  (cytosol)

5. D-Glucitol:NAD+ 2-oxidoreductase (rxn00634), EC 1.1.1.14, 1.1.1.15
   NAD + Sorbitol <-> NADH + H+ + D-Fructose  (cytosol)

6. Protein-N(pai)-phosphohistidine:sugar N(pai)-phosphotransferase (rxn06348), EC 2.7.1.69
   H+ + D-Fructose + Protein N-pros-phosphohistidine -> D-fructose-1-phosphate + Protein histidine  (cytosol)

7. D-Fructose 1-phosphate D-glyceraldehyde-3-phosphate-lyase (rxn01870), EC 4.1.2.13
   D-fructose-1-phosphate -> Glycerone-phosphate + D-Glyceraldehyde  (cytosol)

8. L-Fuculose-1-phosphate lactaldehyde-lyase (rxn01620), EC 4.1.2.17
   L-Fuculose1-phosphate <-> Glycerone-phosphate + L-Lactaldehyde  (cytosol)

9. rxn01619, EC 4.1.2.-
   2-Dehydro-3-deoxy-L-rhamnonate <-> Pyruvate + L-Lactaldehyde  (cytosol)

10. ATP:D-glyceraldehyde 3-phosphotransferase (rxn00780), EC 2.7.1.28
   ATP + D-Glyceraldehyde -> ADP + Glyceraldehyde3-phosphate  (cytosol)

11. D-sorbitol-6-phosphate:NAD 2-oxidoreductase (rxn03886), EC 1.1.1.140
   NAD + Sorbitol 6-phosphate <-> NADH + H+ + D-fructose-6-phosphate  (cytosol)

12. Protein-N(pai)-phosphohistidine:sugar N(pai)-phosphotransferase (rxn06201), EC 2.7.1.69
   H+ + D-Mannose + Protein N-pros-phosphohistidine -> D-mannose-6-phosphate + Protein histidine  (cytosol)

13. Protein-N(pai)-phosphohistidine:sugar N(pai)-phosphotransferase (rxn06578), EC 2.7.1.69
   H+ + L-Sorbose + Protein N-pros-phosphohistidine -> L-Sorbose 1P + Protein histidine  (cytosol)

14. L-fucose:NAD+ 1-oxidoreductase (rxn14044), EC 1.1.1.122
   NAD + L-Fucose <-> NADH + H+ + L-Fucono-1,5-lactone  (cytosol)